Metabolic pathways - Halomonas sp. DN3 (part 5 of 6)
KEGG pathway hadn01100
Organism: Halomonas sp. DN3 (Prokaryotes > Bacteria > other Gammaproteobacteria > Halomonas)
Projected from a reference pathway through KEGG orthologs, so not all of it need apply to this organism.
Only part of this genome's gene assignments is listed here.

Further reactions
* CoA <=> Acyl-carrier protein. CoA + Apo-[acyl-carrier protein] <=> Adenosine 3',5'-bisphosphate + Acyl-carrier protein (R01625, EC 2.7.8.7). Catalysed by holo-[acyl-carrier protein] synthase: acpS (NKF27_08210).
* Pantetheine 4'-phosphate <=> Dephospho-CoA. Dephospho-CoA + H2O <=> Pantetheine 4'-phosphate + AMP (R03036, EC 3.6.1.9). Catalysed by nucleoside triphosphate diphosphatase: mazG (NKF27_08235).
* (S)-3-Hydroxybutanoyl-CoA <=> (R)-3-Hydroxybutanoyl-CoA (R03276, EC 5.1.2.3). Catalysed by 3-hydroxyacyl-CoA dehydrogenase / enoyl-CoA hydratase / 3-hydroxybutyryl-CoA epimerase / enoyl-CoA isomerase: fadB.
* Propanoyl-CoA <=> Propanoyl phosphate. Propanoyl-CoA + Orthophosphate <=> Propanoyl phosphate + CoA (R00921, EC 2.3.1.8). Catalysed by phosphate acetyltransferase: pta; phosphate acetyltransferase: pta.
* Propanoyl-CoA <=> 2-Methylacetoacetyl-CoA. Propanoyl-CoA + Acetyl-CoA <=> CoA + 2-Methylacetoacetyl-CoA (R00927, EC 2.3.1.16). Catalysed by acetyl-CoA acyltransferase: fadA.
* L-Glutamate <=> L-Glutamine. L-Glutamine + H2O <=> L-Glutamate + Ammonia (R00256, EC 6.3.5.5). Catalysed by carbamoyl-phosphate synthase large subunit: carB; carbamoyl-phosphate synthase small subunit: carA.
* L-Glutamate <=> D-Glutamate (R00260, EC 5.1.1.3). Catalysed by glutamate racemase: murI (NKF27_05965).
* 2-Oxoglutarate <=> L-Glutamate. 2 L-Glutamate + NADP+ <=> L-Glutamine + 2-Oxoglutarate + NADPH + H+ (R00114, EC 1.4.1.13). Catalysed by glutamate synthase (NADPH) large chain: gltB.
* L-Glutamate <=> (S)-1-Pyrroline-5-carboxylate. (S)-1-Pyrroline-5-carboxylate + NAD+ + 2 H2O <=> L-Glutamate + NADH + H+ (R00707, EC 1.2.1.88). Catalysed by RHH-type transcriptional regulator, proline utilization regulon repressor / proline dehydrogenase / delta 1-pyrroline-5-carboxylate dehydrogenase: putA.
* 2-Oxoglutarate <=> L-Glutamate. L-Glutamate + NAD+ + H2O <=> 2-Oxoglutarate + Ammonia + NADH + H+ (R00243, EC 1.4.1.2). Catalysed by glutamate dehydrogenase: NKF27_05975.
* Glyoxylate <=> 2-Hydroxy-3-oxopropanoate. 2 Glyoxylate <=> 2-Hydroxy-3-oxopropanoate + CO2 (R00013, EC 4.1.1.47). Catalysed by tartronate-semialdehyde synthase: gcl (NKF27_15810).
* (4R)-4-Hydroxy-2-oxoglutarate <=> L-erythro-4-Hydroxyglutamate. L-erythro-4-Hydroxyglutamate + 2-Oxoglutarate <=> (4R)-4-Hydroxy-2-oxoglutarate + L-Glutamate (R05052, EC 2.6.1.1). Catalysed by aspartate aminotransferase: NKF27_11950.
* L-erythro-4-Hydroxyglutamate <=> L-1-Pyrroline-3-hydroxy-5-carboxylate. L-1-Pyrroline-3-hydroxy-5-carboxylate + NAD+ + 2 H2O <=> L-erythro-4-Hydroxyglutamate + NADH + H+ (R04444, EC 1.2.1.88). Catalysed by RHH-type transcriptional regulator, proline utilization regulon repressor / proline dehydrogenase / delta 1-pyrroline-5-carboxylate dehydrogenase: putA.
* L-erythro-4-Hydroxyglutamate <=> L-1-Pyrroline-3-hydroxy-5-carboxylate. L-1-Pyrroline-3-hydroxy-5-carboxylate + NADP+ + 2 H2O <=> L-erythro-4-Hydroxyglutamate + NADPH + H+ (R04445, EC 1.2.1.88). Catalysed by RHH-type transcriptional regulator, proline utilization regulon repressor / proline dehydrogenase / delta 1-pyrroline-5-carboxylate dehydrogenase: putA.
* L-erythro-4-Hydroxyglutamate <=> L-4-Hydroxyglutamate semialdehyde. L-erythro-4-Hydroxyglutamate + NADH + H+ <=> L-4-Hydroxyglutamate semialdehyde + NAD+ + H2O (R05051, EC 1.2.1.88). Catalysed by RHH-type transcriptional regulator, proline utilization regulon repressor / proline dehydrogenase / delta 1-pyrroline-5-carboxylate dehydrogenase: putA.
* Glyoxylate <=> Glycolate. Glycolate + Acceptor <=> Glyoxylate + Reduced acceptor (R00476, EC 1.1.99.14). Catalysed by glycolate dehydrogenase FAD-linked subunit: glcD; glycolate dehydrogenase FAD-binding subunit: glcE; glycolate dehydrogenase iron-sulfur subunit: glcF.
* Glycolaldehyde <=> Glycolate. Glycolaldehyde + NAD+ + H2O <=> Glycolate + NADH + H+ (R01333, EC 1.2.1.21). Catalysed by lactaldehyde dehydrogenase / glycolaldehyde dehydrogenase: aldA (NKF27_01680).
* Hydroxypyruvate <=> 2-Hydroxy-3-oxopropanoate (R01394, EC 5.3.1.22). Catalysed by hydroxypyruvate isomerase: hyi (NKF27_15805).
* Glycine <=> L-Threonine. L-Threonine <=> Glycine + Acetaldehyde (R00751, EC 4.1.2.48). Catalysed by threonine aldolase: ltaE (NKF27_15900).
* Ammonia <=> Hydroxylamine. Ammonia + NAD+ + H2O <=> Hydroxylamine + NADH + H+ (R00143, EC 1.7.99.1). Catalysed by nitrite reductase (NO-forming) / hydroxylamine reductase: NKF27_19325.
* Ammonia <=> Carbamoyl phosphate. ATP + Ammonia + HCO3- <=> ADP + Carbamoyl phosphate + H2O (R00150, EC 2.7.2.2). Catalysed by carbamate kinase: arcC (NKF27_04865).
* Pyruvate <=> (S)-Lactate. (S)-Lactate + 2 Ferricytochrome c <=> Pyruvate + 2 Ferrocytochrome c + 2 H+ (R00196, EC 1.1.2.3). Catalysed by L-lactate dehydrogenase (cytochrome): NKF27_02730, NKF27_07120.
* Acetate <=> Acetyl adenylate. ATP + Acetate <=> Diphosphate + Acetyl adenylate (R00316, EC 6.2.1.1). Catalysed by acetyl-CoA synthetase: NKF27_07520.
* Acetyl adenylate <=> Acetyl-CoA. Acetyl adenylate + CoA <=> AMP + Acetyl-CoA (R00236, EC 6.2.1.1). Catalysed by acetyl-CoA synthetase: NKF27_07520.
* Acetaldehyde <=> Acetate. Acetaldehyde + NAD+ + H2O <=> Acetate + NADH + H+ (R00710, EC 1.2.1.3). Catalysed by aldehyde dehydrogenase (NAD+): NKF27_01650.
* Acetaldehyde <=> Acetate. Acetaldehyde + NADP+ + H2O <=> Acetate + NADPH + H+ (R00711, EC 1.2.1.-). Catalysed by aldehyde dehydrogenase: NKF27_15665.
* Methylphosphonate <=> alpha-D-Ribose 1-methylphosphonate 5-triphosphate. ATP + Methylphosphonate <=> alpha-D-Ribose 1-methylphosphonate 5-triphosphate + Adenine (R10185, EC 2.7.8.37). Catalysed by alpha-D-ribose 1-methylphosphonate 5-triphosphate synthase subunit PhnL: phnL (NKF27_18345); alpha-D-ribose 1-methylphosphonate 5-triphosphate synthase subunit PhnH: phnH (NKF27_18365); alpha-D-ribose 1-methylphosphonate 5-triphosphate synthase subunit PhnG: phnG (NKF27_18370).
* alpha-D-Ribose 1,2-cyclic phosphate 5-phosphate <=> D-Ribose 1,5-bisphosphate. alpha-D-Ribose 1,2-cyclic phosphate 5-phosphate + H2O <=> D-Ribose 1,5-bisphosphate (R10205, EC 3.1.4.55). Catalysed by phosphoribosyl 1,2-cyclic phosphate phosphodiesterase: phnP (NKF27_18330).
* D-Ribose 1,5-bisphosphate <=> 5-Phospho-alpha-D-ribose 1-diphosphate. D-Ribose 1,5-bisphosphate + ATP <=> 5-Phospho-alpha-D-ribose 1-diphosphate + ADP (R06836, EC 2.7.4.23). Catalysed by ribose 1,5-bisphosphokinase: phnN (NKF27_18335).
* Methylglyoxal <=> Pyruvate. Methylglyoxal + NAD+ + H2O <=> Pyruvate + NADH + H+ (R00203, EC 1.2.1.22). Catalysed by lactaldehyde dehydrogenase / glycolaldehyde dehydrogenase: aldA.
* Pyruvate <=> Acetyl-CoA. Pyruvate + CoA + NAD+ <=> Acetyl-CoA + CO2 + NADH + H+ (R00209, EC 1.2.1.104). Catalysed by pyruvate dehydrogenase E1 component: aceE (NKF27_16310); pyruvate dehydrogenase E2 component (dihydrolipoyllysine-residue acetyltransferase): aceF (NKF27_16305).
* Pyruvate <=> Acetyl-CoA. Acetyl-CoA + Formate <=> CoA + Pyruvate (R00212, EC 2.3.1.54). Catalysed by formate C-acetyltransferase: pflB (NKF27_14595).
* Pyruvate <=> L-Cysteine. L-Cysteine + H2O <=> Hydrogen sulfide + Pyruvate + Ammonia (R00782, EC 4.4.1.13). Catalysed by cysteine-S-conjugate beta-lyase: NKF27_02295.
* L-Cystine <=> Thiocysteine. L-Cystine + H2O <=> Pyruvate + Ammonia + Thiocysteine (R02408, EC 4.4.1.13). Catalysed by cysteine-S-conjugate beta-lyase: NKF27_02295.
* L-Cysteate <=> 3-Sulfopyruvate. L-Cysteate + 2-Oxoglutarate <=> 3-Sulfopyruvate + L-Glutamate (R02433, EC 2.6.1.1). Catalysed by aspartate aminotransferase: NKF27_11950.
* D-Alanine <=> D-Alanyl-D-alanine. ATP + 2 D-Alanine <=> ADP + Orthophosphate + D-Alanyl-D-alanine (R01150, EC 6.3.2.4). Catalysed by D-alanine-D-alanine ligase: NKF27_07840.
* Pyruvate <=> Mercaptopyruvate. Mercaptopyruvate + Thioredoxin <=> Hydrogen sulfide + Pyruvate + Thioredoxin disulfide (R03105, EC 2.8.1.2). Catalysed by thiosulfate/3-mercaptopyruvate sulfurtransferase: NKF27_08050.
* 3-Sulfinylpyruvate <=> 3-Sulfino-L-alanine. 3-Sulfino-L-alanine + 2-Oxoglutarate <=> 3-Sulfinylpyruvate + L-Glutamate (R02619, EC 2.6.1.1). Catalysed by aspartate aminotransferase: NKF27_11950.
* Sulfoacetaldehyde <=> Acetyl phosphate. Sulfoacetaldehyde + Orthophosphate <=> Acetyl phosphate + Sulfite (R05651, EC 2.3.3.15). Catalysed by sulfoacetaldehyde acetyltransferase: xsc (NKF27_05755).
* Mercaptopyruvate <=> L-Cysteine. L-Cysteine + 2-Oxoglutarate <=> Mercaptopyruvate + Glutamate (R00896, EC 2.6.1.1). Catalysed by aspartate aminotransferase: NKF27_11950.
* Phosphoenolpyruvate <=> Pyruvate. Nucleoside triphosphate + Pyruvate <=> NDP + Phosphoenolpyruvate (R02320, EC 2.7.1.40). Catalysed by pyruvate kinase: pyk.
* Oxaloacetate <=> L-Aspartate. L-Aspartate + H2O + Oxygen <=> Oxaloacetate + Ammonia + Hydrogen peroxide (R00357, EC 1.4.3.16). Catalysed by L-aspartate oxidase: nadB.
* Oxaloacetate <=> Pyruvate. Oxaloacetate + 2 Sodium cation <=> Pyruvate + CO2 + 2 Sodium cation (R12212, EC 7.2.4.2). Catalysed by oxaloacetate decarboxylase (Na+ extruding) subunit alpha: oadA (NKF27_16805).
* L-Threonine O-3-phosphate <=> D-1-Aminopropan-2-ol O-phosphate. L-Threonine O-3-phosphate <=> D-1-Aminopropan-2-ol O-phosphate + CO2 (R06530, EC 4.1.1.81). Catalysed by threonine-phosphate decarboxylase: cobD (NKF27_13315).
* 2-Oxoglutarate <=> Succinyl-CoA. 2-Oxoglutarate + CoA + NAD+ <=> Succinyl-CoA + CO2 + NADH + H+ (R08549, EC 1.2.1.105). Catalysed by 2-oxoglutarate dehydrogenase E2 component (dihydrolipoamide succinyltransferase): odhB.
* 2-Methylprop-2-enoyl-CoA <=> (S)-3-Hydroxyisobutyryl-CoA. 2-Methylprop-2-enoyl-CoA + H2O <=> (S)-3-Hydroxyisobutyryl-CoA (R04224, EC 4.2.1.17). Catalysed by 3-hydroxyacyl-CoA dehydrogenase / enoyl-CoA hydratase / 3-hydroxybutyryl-CoA epimerase / enoyl-CoA isomerase: fadB.
* (S)-Methylmalonate semialdehyde <=> Propanoyl-CoA. (S)-Methylmalonate semialdehyde + CoA + NAD+ <=> Propanoyl-CoA + CO2 + NADH + H+ (R00935, EC 1.2.1.27). Catalysed by malonate-semialdehyde dehydrogenase (acetylating) / methylmalonate-semialdehyde dehydrogenase: NKF27_13775, NKF27_16250, NKF27_19465.
* (S)-Methylmalonate semialdehyde <=> Methylmalonate. (S)-Methylmalonate semialdehyde + NAD+ + H2O <=> Methylmalonate + NADH + H+ (R03869, EC 1.2.1.3). Catalysed by aldehyde dehydrogenase (NAD+): NKF27_01650.
* L-Phenylalanine <=> L-Tyrosine. Tetrahydrobiopterin + L-Phenylalanine + Oxygen <=> Dihydrobiopterin + L-Tyrosine + H2O (R01795, EC 1.14.16.1). Catalysed by phenylalanine-4-hydroxylase: phhA (NKF27_11940).
* Itaconate <=> Itaconyl-CoA. ATP + Itaconate + CoA <=> ADP + Orthophosphate + Itaconyl-CoA (R02404, EC 6.2.1.5). Catalysed by succinyl-CoA synthetase alpha subunit: sucD; succinyl-CoA synthetase beta subunit: sucC.
* Glycerone phosphate <=> Methylglyoxal. Glycerone phosphate <=> Methylglyoxal + Orthophosphate (R01016, EC 4.2.3.3). Catalysed by methylglyoxal synthase: NKF27_00795.
* D-Fructose 6-phosphate <=> D-Fructose 1,6-bisphosphate. Diphosphate + D-Fructose 6-phosphate <=> Orthophosphate + D-Fructose 1,6-bisphosphate (R00764, EC 2.7.1.90). Catalysed by ATP-dependent phosphofructokinase / diphosphate-dependent phosphofructokinase: NKF27_12395.
* GTP <=> GMP. GTP + H2O <=> GMP + Diphosphate (R00426, EC 3.6.1.9). Catalysed by nucleoside triphosphate diphosphatase: mazG.
* GTP <=> Guanosine 3'-diphosphate 5'-triphosphate. ATP + GTP <=> AMP + Guanosine 3'-diphosphate 5'-triphosphate (R00429, EC 2.7.6.5). Catalysed by GTP pyrophosphokinase: relA (NKF27_08230).
* Guanosine 3'-diphosphate 5'-triphosphate <=> Guanosine 3',5'-bis(diphosphate). Guanosine 3'-diphosphate 5'-triphosphate + H2O <=> Guanosine 3',5'-bis(diphosphate) + Orthophosphate (R03409, EC 3.6.1.11, 3.6.1.40). Catalysed by exopolyphosphatase / guanosine-5'-triphosphate,3'-diphosphate pyrophosphatase: ppx (NKF27_17130).
* GDP <=> GTP. GTP + Pyruvate <=> GDP + Phosphoenolpyruvate (R00430, EC 2.7.1.40). Catalysed by pyruvate kinase: pyk.
* Guanine <=> GMP. GMP + Diphosphate <=> Guanine + 5-Phospho-alpha-D-ribose 1-diphosphate (R01229, EC 2.4.2.22). Catalysed by xanthine phosphoribosyltransferase: gpt (NKF27_11595).
* Xanthine <=> Xanthosine 5'-phosphate. Xanthosine 5'-phosphate + Diphosphate <=> Xanthine + 5-Phospho-alpha-D-ribose 1-diphosphate (R02142, EC 2.4.2.22). Catalysed by xanthine phosphoribosyltransferase: gpt.
* Xanthosine 5'-phosphate <=> Xanthosine. Xanthosine 5'-phosphate + H2O <=> Xanthosine + Orthophosphate (R02719, EC 3.1.3.5). Catalysed by 5'/3'-nucleotidase: surE.
* Xanthosine <=> Xanthine. Xanthosine + Orthophosphate <=> Xanthine + alpha-D-Ribose 1-phosphate (R02297, EC 2.4.2.1). Catalysed by purine-nucleoside phosphorylase: deoD.
* dGTP <=> dGMP. dGTP + H2O <=> dGMP + Diphosphate (R01855, EC 3.6.1.-). Catalysed by XTP/dITP diphosphohydrolase: rdgB (NKF27_21095).
* Deoxyguanosine <=> dGMP. dGMP + H2O <=> Deoxyguanosine + Orthophosphate (R01968, EC 3.1.3.5). Catalysed by 5'/3'-nucleotidase: surE.
* Deoxyguanosine <=> Guanine. Deoxyguanosine + Orthophosphate <=> Guanine + 2-Deoxy-D-ribose 1-phosphate (R01969, EC 2.4.2.1). Catalysed by purine-nucleoside phosphorylase: deoD.
* Tetrahydrofolate <=> 10-Formyltetrahydrofolate. 10-Formyltetrahydrofolate + H2O <=> Formate + Tetrahydrofolate (R00944, EC 3.5.1.10). Catalysed by formyltetrahydrofolate deformylase: purU (NKF27_04090), purU (NKF27_11495).
* Tetrahydrofolate <=> 10-Formyltetrahydrofolate. L-Methionyl-tRNA + 10-Formyltetrahydrofolate <=> Tetrahydrofolate + N-Formylmethionyl-tRNA (R03940, EC 2.1.2.9). Catalysed by methionyl-tRNA formyltransferase: fmt (NKF27_02770).
* Tetrahydrofolate <=> 5,10-Methenyltetrahydrofolate. 5'-Phosphoribosylglycinamide + 5,10-Methenyltetrahydrofolate + H2O <=> 5'-Phosphoribosyl-N-formylglycinamide + Tetrahydrofolate (R04326, EC 2.1.2.2). Catalysed by phosphoribosylglycinamide formyltransferase 1: purN.
* Thiosulfate <=> Sulfite. Thiosulfate + Cyanide ion <=> Sulfite + Thiocyanate (R01931, EC 2.8.1.1). Catalysed by thiosulfate/3-mercaptopyruvate sulfurtransferase: NKF27_08050; thiosulfate sulfurtransferase: glpE (NKF27_03760).
* AMP <=> Adenine. AMP + H2O <=> Adenine + D-Ribose 5-phosphate (R00182, EC 3.2.2.4). Catalysed by pyrimidine/purine-5'-nucleotide nucleosidase: ppnN (NKF27_09650).
* Adenosine <=> Adenine. Adenosine + Orthophosphate <=> Adenine + alpha-D-Ribose 1-phosphate (R01561, EC 2.4.2.1). Catalysed by purine-nucleoside phosphorylase: deoD; purine-nucleoside/S-methyl-5'-thioadenosine phosphorylase / adenosine deaminase: pgeF.
* ATP <=> AMP. ATP + H2O <=> AMP + Diphosphate (R00087, EC 3.6.1.9). Catalysed by nucleoside triphosphate diphosphatase: mazG.
* dATP <=> dADP. dATP + Pyruvate <=> dADP + Phosphoenolpyruvate (R01138, EC 2.7.1.40). Catalysed by pyruvate kinase: pyk.
* dADP <=> dAMP. ATP + dAMP <=> ADP + dADP (R01547, EC 2.7.4.3). Catalysed by adenylate kinase: adk.
* dAMP <=> Deoxyadenosine. dAMP + H2O <=> Deoxyadenosine + Orthophosphate (R02088, EC 3.1.3.5). Catalysed by 5'/3'-nucleotidase: surE.
* Deoxyadenosine <=> Adenine. Deoxyadenosine + Orthophosphate <=> Adenine + 2-Deoxy-D-ribose 1-phosphate (R02557, EC 2.4.2.1). Catalysed by purine-nucleoside phosphorylase: deoD.
* Cob(I)yrinate a,c diamide <=> Adenosyl cobyrinate a,c diamide. Cob(I)yrinate a,c diamide + ATP <=> Adenosyl cobyrinate a,c diamide + Triphosphate (R05220, EC 2.5.1.17). Catalysed by cob(I)alamin adenosyltransferase: cobO.
* Hypoxanthine <=> Deoxyinosine. Deoxyinosine + Orthophosphate <=> Hypoxanthine + 2-Deoxy-D-ribose 1-phosphate (R02748, EC 2.4.2.1). Catalysed by purine-nucleoside phosphorylase: deoD.
* Dimethylallyl diphosphate <=> tRNA containing 6-isopentenyladenosine. Dimethylallyl diphosphate + tRNA adenine <=> Diphosphate + tRNA containing 6-isopentenyladenosine (R01122, EC 2.5.1.75). Catalysed by tRNA dimethylallyltransferase: miaA (NKF27_04955).
* 3-Methyl-2-oxobutanoic acid <=> [Dihydrolipoyllysine-residue (2-methylpropanoyl)transferase] S-(2-methylpropanoyl)dihydrolipoyllysine. 3-Methyl-2-oxobutanoic acid + Enzyme N6-(lipoyl)lysine <=> [Dihydrolipoyllysine-residue (2-methylpropanoyl)transferase] S-(2-methylpropanoyl)dihydrolipoyllysine + CO2 (R01701, EC 1.2.4.4). Catalysed by 2-oxoisovalerate dehydrogenase E1 component subunit beta: NKF27_10565.
* 2-Oxobutanoate <=> Propanoyl-CoA. 2-Oxobutanoate + CoA <=> Propanoyl-CoA + Formate (R06987, EC 2.3.1.54). Catalysed by formate C-acetyltransferase: pflB.
* 2-Oxobutanoate <=> 2-(alpha-Hydroxypropyl)thiamine diphosphate. 2-Oxobutanoate + Thiamin diphosphate <=> 2-(alpha-Hydroxypropyl)thiamine diphosphate + CO2 (R10996, EC 1.2.4.4). Catalysed by 2-oxoisovalerate dehydrogenase E1 component subunit beta: NKF27_10565.
* 2-(alpha-Hydroxypropyl)thiamine diphosphate <=> Enzyme N6-(S-propyldihydrolipoyl)lysine. 2-(alpha-Hydroxypropyl)thiamine diphosphate + Enzyme N6-(lipoyl)lysine <=> Enzyme N6-(S-propyldihydrolipoyl)lysine + Thiamin diphosphate (R10997, EC 1.2.4.4). Catalysed by 2-oxoisovalerate dehydrogenase E1 component subunit beta: NKF27_10565.
* (S)-3-Methyl-2-oxopentanoic acid <=> [Dihydrolipoyllysine-residue (2-methylpropanoyl)transferase] S-(2-methylbutanoyl)dihydrolipoyllysine. (S)-3-Methyl-2-oxopentanoic acid + Enzyme N6-(lipoyl)lysine <=> [Dihydrolipoyllysine-residue (2-methylpropanoyl)transferase] S-(2-methylbutanoyl)dihydrolipoyllysine + CO2 (R04225, EC 1.2.4.4). Catalysed by 2-oxoisovalerate dehydrogenase E1 component subunit beta: NKF27_10565.
* D-Fructose 1-phosphate <=> Glycerone phosphate. D-Fructose 1-phosphate <=> Glycerone phosphate + D-Glyceraldehyde (R02568, EC 4.1.2.13). Catalysed by fructose-bisphosphate aldolase, class II: fba.
* beta-D-Glucose <=> beta-D-Glucose 6-phosphate. ATP + beta-D-Glucose <=> ADP + beta-D-Glucose 6-phosphate (R01600, EC 2.7.1.2). Catalysed by glucokinase: glk.
* CTP <=> CMP. CTP + H2O <=> CMP + Diphosphate (R00515, EC 3.6.1.9). Catalysed by nucleoside triphosphate diphosphatase: mazG.
* CMP <=> Cytosine. CMP + H2O <=> Cytosine + D-Ribose 5-phosphate (R00510, EC 3.2.2.10). Catalysed by pyrimidine/purine-5'-nucleotide nucleosidase: ppnN.
* CMP <=> Cytidine. CMP + H2O <=> Cytidine + Orthophosphate (R00511, EC 3.1.3.5). Catalysed by 5'/3'-nucleotidase: surE.
* Cytidine <=> Uridine. Cytidine + H2O <=> Uridine + Ammonia (R01878, EC 3.5.4.5). Catalysed by cytidine deaminase: cdd (NKF27_05640).
* CDP <=> CMP. ATP + CMP <=> ADP + CDP (R00512, EC 2.7.4.25). Catalysed by CMP/dCMP kinase: cmk (NKF27_09030).
* dCTP <=> dUTP. dCTP + H2O <=> dUTP + Ammonia (R02325, EC 3.5.4.13). Catalysed by dCTP deaminase: dcd (NKF27_11715).
* dUDP <=> dUMP. ATP + dUMP <=> ADP + dUDP (R02098, EC 2.7.4.9). Catalysed by dTMP kinase: tmk.
* L-Serine <=> 5,10-Methylenetetrahydromethanopterin. L-Serine + 5,6,7,8-Tetrahydromethanopterin <=> 5,10-Methylenetetrahydromethanopterin + Glycine + H2O (R09099, EC 2.1.2.1). Catalysed by glycine hydroxymethyltransferase: NKF27_04065.
* Chitobiose <=> N-Acetyl-D-glucosamine. Chitobiose + H2O <=> 2 N-Acetyl-D-glucosamine (R00022, EC 3.2.1.52). Catalysed by beta-N-acetylhexosaminidase: nagZ (NKF27_09075).
* Uroporphyrinogen I <=> Coproporphyrinogen I. Uroporphyrinogen I <=> Coproporphyrinogen I + 4 CO2 (R04972, EC 4.1.1.37). Catalysed by uroporphyrinogen decarboxylase: hemE.
* Heme <=> Heme O. Heme + H2O + trans,trans-Farnesyl diphosphate <=> Heme O + Diphosphate (R07411, EC 2.5.1.141). Catalysed by heme o synthase: cyoE (NKF27_05695), cyoE (NKF27_09580).
* Hydroxyproline <=> L-1-Pyrroline-3-hydroxy-5-carboxylate. Hydroxyproline + NAD+ <=> L-1-Pyrroline-3-hydroxy-5-carboxylate + NADH + H+ (R03291, EC 1.5.1.2). Catalysed by pyrroline-5-carboxylate reductase: proC.
* Hydroxyproline <=> L-1-Pyrroline-3-hydroxy-5-carboxylate. Hydroxyproline + NADP+ <=> L-1-Pyrroline-3-hydroxy-5-carboxylate + NADPH + H+ (R03293, EC 1.5.1.2). Catalysed by pyrroline-5-carboxylate reductase: proC.
* UMP <=> UTP. UTP + H2O <=> UMP + Diphosphate (R00662, EC 3.6.1.9). Catalysed by nucleoside triphosphate diphosphatase: mazG.
* UMP <=> Uridine. UMP + H2O <=> Uridine + Orthophosphate (R00963, EC 3.1.3.5). Catalysed by 5'/3'-nucleotidase: surE.
* UMP <=> Uracil. UMP + Diphosphate <=> Uracil + 5-Phospho-alpha-D-ribose 1-diphosphate (R00966, EC 2.4.2.9). Catalysed by uracil phosphoribosyltransferase: upp (NKF27_11585).
* UMP <=> Uracil. UMP + H2O <=> Uracil + D-Ribose 5-phosphate (R12955, EC 3.2.2.10). Catalysed by pyrimidine/purine-5'-nucleotide nucleosidase: ppnN.
* Thiamin diphosphate <=> Thiamin monophosphate. Thiamin diphosphate + H2O <=> Thiamin monophosphate + Orthophosphate (R00615, EC 3.6.1.-). Catalysed by ribosome biogenesis GTPase / thiamine phosphate phosphatase: rsgA.
* Thiamin diphosphate <=> Thiamin triphosphate. Thiamin diphosphate + ADP <=> Thiamin triphosphate + AMP (R11319, EC 2.7.4.3). Catalysed by adenylate kinase: adk.
* myo-Inositol <=> 2,4,6/3,5-Pentahydroxycyclohexanone. myo-Inositol + NAD+ <=> 2,4,6/3,5-Pentahydroxycyclohexanone + NADH + H+ (R01183, EC 1.1.1.18). Catalysed by myo-inositol 2-dehydrogenase / D-chiro-inositol 1-dehydrogenase: iolG (NKF27_00865).
* Menaquinone <=> Menaquinol. Menaquinone + H+ + NADH <=> Menaquinol + NAD+ (R02964, EC 1.6.5.2). Catalysed by NAD(P)H dehydrogenase (quinone): NKF27_01805; NAD(P)H dehydrogenase (quinone): wrbA (NKF27_10260).
* 4-Hydroxybenzoate <=> 3,4-Dihydroxybenzoate. 4-Hydroxybenzoate + Oxygen + NADPH + H+ <=> 3,4-Dihydroxybenzoate + NADP+ + H2O (R01298, EC 1.14.13.2). Catalysed by p-hydroxybenzoate 3-monooxygenase: pobA (NKF27_17690).
* 2-Polyprenyl-6-methoxyphenol <=> 2-Polyprenyl-6-methoxy-1,4-benzoquinone. 2-Polyprenyl-6-methoxyphenol + Oxygen <=> 2-Polyprenyl-6-methoxy-1,4-benzoquinone + H2O (R08773, EC 1.14.13.-). Catalysed by 2-octaprenyl-6-methoxyphenol hydroxylase: ubiH.
* 2-Polyprenyl-6-methoxy-1,4-benzoquinone <=> 2-Polyprenyl-3-methyl-6-methoxy-1,4-benzoquinone. 2-Polyprenyl-6-methoxy-1,4-benzoquinone + S-Adenosyl-L-methionine <=> 2-Polyprenyl-3-methyl-6-methoxy-1,4-benzoquinone + S-Adenosyl-L-homocysteine (R08774). Catalysed by demethylmenaquinone methyltransferase / 2-methoxy-6-polyprenyl-1,4-benzoquinol methylase: ubiE.
* Links Ubiquinol and Ubiquinone. 2 Ubiquinol + Oxygen + 4 H+ <=> 2 Ubiquinone + 2 H2O + 4 H+ (R11325, EC 7.1.1.7). Catalysed by cytochrome bd ubiquinol oxidase subunit II: cydB (NKF27_09295).
* Links Ubiquinol and Ubiquinone. 2 Ubiquinol + Oxygen + 8 H+ <=> 2 Ubiquinone + 2 H2O + 8 H+ (R11335, EC 7.1.1.3). Catalysed by cytochrome o ubiquinol oxidase subunit II: cyoA (NKF27_05675); cytochrome o ubiquinol oxidase subunit I: cyoB (NKF27_05680).
* meso-2,6-Diaminoheptanedioate <=> UDP-N-acetylmuramoyl-L-alanyl-gamma-D-glutamyl-meso-2,6-diaminopimelate. ATP + UDP-N-acetylmuramoyl-L-alanyl-D-glutamate + meso-2,6-Diaminoheptanedioate <=> ADP + Orthophosphate + UDP-N-acetylmuramoyl-L-alanyl-gamma-D-glutamyl-meso-2,6-diaminopimelate (R02788, EC 6.3.2.13). Catalysed by UDP-N-acetylmuramoyl-L-alanyl-D-glutamate--2,6-diaminopimelate ligase: NKF27_07805.
* UDP-N-acetylmuramoyl-L-alanyl-gamma-D-glutamyl-meso-2,6-diaminopimelate <=> UDP-N-acetylmuramoyl-L-alanyl-D-glutamyl-6-carboxy-L-lysyl-D-alanyl-D-alanine. ATP + UDP-N-acetylmuramoyl-L-alanyl-gamma-D-glutamyl-meso-2,6-diaminopimelate + D-Alanyl-D-alanine <=> ADP + Orthophosphate + UDP-N-acetylmuramoyl-L-alanyl-D-glutamyl-6-carboxy-L-lysyl-D-alanyl-D-alanine (R04617, EC 6.3.2.10). Catalysed by UDP-N-acetylmuramoyl-tripeptide--D-alanyl-D-alanine ligase: NKF27_07810.
* UDP-N-acetylmuramoyl-L-alanyl-D-glutamyl-6-carboxy-L-lysyl-D-alanyl-D-alanine <=> Undecaprenyl-diphospho-N-acetylmuramoyl-L-alanyl-D-glutamyl-meso-2,6-diaminopimeloyl-D-alanyl-D-alanine. UDP-N-acetylmuramoyl-L-alanyl-D-glutamyl-6-carboxy-L-lysyl-D-alanyl-D-alanine + di-trans,poly-cis-Undecaprenyl phosphate <=> UMP + Undecaprenyl-diphospho-N-acetylmuramoyl-L-alanyl-D-glutamyl-meso-2,6-diaminopimeloyl-D-alanyl-D-alanine (R05630, EC 2.7.8.13). Catalysed by phospho-N-acetylmuramoyl-pentapeptide-transferase: mraY (NKF27_07815).
* Undecaprenyl-diphospho-N-acetylmuramoyl-L-alanyl-D-glutamyl-meso-2,6-diaminopimeloyl-D-alanyl-D-alanine <=> Undecaprenyl-diphospho-N-acetylmuramoyl-(N-acetylglucosamine)-L-alanyl-D-glutamyl-meso-2,6-diaminopimeloyl-D-alanyl-D-alanine. Undecaprenyl-diphospho-N-acetylmuramoyl-L-alanyl-D-glutamyl-meso-2,6-diaminopimeloyl-D-alanyl-D-alanine + UDP-N-acetyl-alpha-D-glucosamine <=> Undecaprenyl-diphospho-N-acetylmuramoyl-(N-acetylglucosamine)-L-alanyl-D-glutamyl-meso-2,6-diaminopimeloyl-D-alanyl-D-alanine + UDP (R05032, EC 2.4.1.227). Catalysed by UDP-N-acetylglucosamine--N-acetylmuramyl-(pentapeptide) pyrophosphoryl-undecaprenol N-acetylglucosamine transferase: murG (NKF27_07830).
* UDP-glucose <=> D-Glucose 1-phosphate. UDP-glucose + H2O <=> UMP + D-Glucose 1-phosphate (R00287, EC 3.6.1.9). Catalysed by nucleoside triphosphate diphosphatase: mazG.
* D-Glucuronolactone <=> D-Glucarate. D-Glucuronolactone + NAD+ + 2 H2O <=> D-Glucarate + NADH + H+ (R02957, EC 1.2.1.3). Catalysed by aldehyde dehydrogenase (NAD+): NKF27_01650.
* 5-Dehydro-4-deoxy-D-glucarate <=> 2,5-Dioxopentanoate. 5-Dehydro-4-deoxy-D-glucarate <=> 2,5-Dioxopentanoate + H2O + CO2 (R02279, EC 4.2.1.41). Catalysed by 5-dehydro-4-deoxyglucarate dehydratase: kdgD (NKF27_05045).
* 2,5-Dioxopentanoate <=> 2-Oxoglutarate. 2,5-Dioxopentanoate + NAD+ + H2O <=> 2-Oxoglutarate + NADH + H+ (R11768, EC 1.2.1.-). Catalysed by alpha-ketoglutaric semialdehyde dehydrogenase: NKF27_18210.
* Toluate <=> cis-1,2-Dihydroxy-4-methylcyclohexa-3,5-diene-1-carboxylate. Toluate + Oxygen + NADPH + H+ <=> cis-1,2-Dihydroxy-4-methylcyclohexa-3,5-diene-1-carboxylate + NADP+ (R05291, EC 1.14.12.-). Catalysed by benzoate/toluate 1,2-dioxygenase subunit beta: benB; benzoate/toluate 1,2-dioxygenase reductase component: benC.
* cis-1,2-Dihydroxy-4-methylcyclohexa-3,5-diene-1-carboxylate <=> 4-Methylcatechol. cis-1,2-Dihydroxy-4-methylcyclohexa-3,5-diene-1-carboxylate + NADP+ <=> 4-Methylcatechol + CO2 + NADPH + H+ (R05293, EC 1.3.1.67). Catalysed by dihydroxycyclohexadiene carboxylate dehydrogenase: benD.
* Indole-3-acetaldehyde <=> Indole-3-acetate. Indole-3-acetaldehyde + NAD+ + H2O <=> Indole-3-acetate + NADH + H+ (R02678, EC 1.2.1.3). Catalysed by aldehyde dehydrogenase (NAD+): NKF27_01650.
* Nicotinate D-ribonucleotide <=> Deamino-NAD+. Deamino-NAD+ + H2O <=> AMP + Nicotinate D-ribonucleotide (R03004, EC 3.6.1.22, 3.6.1.9). Catalysed by NAD+ diphosphatase: nudC (NKF27_10460); nucleoside triphosphate diphosphatase: mazG.
* Nicotinate D-ribonucleotide <=> Nicotinate D-ribonucleoside. Nicotinate D-ribonucleotide + H2O <=> Nicotinate D-ribonucleoside + Orthophosphate (R03346, EC 3.1.3.5). Catalysed by 5'/3'-nucleotidase: surE.
* Nicotinate D-ribonucleoside <=> Nicotinate. Nicotinate D-ribonucleoside + Orthophosphate <=> Nicotinate + alpha-D-Ribose 1-phosphate + H+ (R02295, EC 2.4.2.1). Catalysed by purine-nucleoside phosphorylase: deoD.
* NAD+ <=> NADP+. NADPH + NAD+ <=> NADP+ + NADH (R00112, EC 1.6.1.1). Catalysed by NAD(P) transhydrogenase: sthA (NKF27_12225).
* NAD+ <=> NADP+. NADPH + NAD+ + H+ <=> NADP+ + NADH + H+ (R13176, EC 7.1.1.1). Catalysed by proton-translocating NAD(P)+ transhydrogenase subunit beta: NKF27_05020.
* dGDP <=> dGTP. dGTP + Pyruvate <=> dGDP + Phosphoenolpyruvate (R01858, EC 2.7.1.40). Catalysed by pyruvate kinase: pyk.
* dGDP <=> dGMP. ATP + dGMP <=> ADP + dGDP (R02090, EC 2.7.4.8). Catalysed by guanylate kinase: gmk.
* dCDP <=> dCMP. ATP + dCMP <=> ADP + dCDP (R01665, EC 2.7.4.25). Catalysed by CMP/dCMP kinase: cmk.
* Links Enzyme N6-(lipoyl)lysine + 4-Methyl-2-oxopentanoate and [Dihydrolipoyllysine-residue (2-methylpropanoyl)transferase] S-(3-methylbutanoyl)dihydrolipoyllysine. 4-Methyl-2-oxopentanoate + Enzyme N6-(lipoyl)lysine <=> [Dihydrolipoyllysine-residue (2-methylpropanoyl)transferase] S-(3-methylbutanoyl)dihydrolipoyllysine + CO2 (R01702, EC 1.2.4.4). Catalysed by 2-oxoisovalerate dehydrogenase E1 component subunit beta: NKF27_10565.
* GDP-D-mannuronate <=> (beta-D-Mannuronate)n. GDP-D-mannuronate + (beta-D-Mannuronate)n <=> (beta-D-Mannuronate)n + GDP (R08692, EC 2.4.1.33). Catalysed by mannuronan synthase: NKF27_14715.
* L-Alanine <=> Pyruvate. L-Alanine + NAD+ + H2O <=> Pyruvate + Ammonia + NADH + H+ (R00396, EC 1.4.1.1). Catalysed by alanine dehydrogenase: ald (NKF27_17300).
* L-Alanine <=> D-Alanine (R00401, EC 5.1.1.1). Catalysed by alanine racemase: alr (NKF27_04335).
